Chloroalkane and chloroalkene degradation in Actinoplanes missouriensis (strain ATCC 14538 / DSM 43046 / CBS 188.64 / JCM 3121 / NCIMB 12654 / NBRC 102363 / 431)
Subsystem of Path2Models BMID000000141067, a genome-scale metabolic model of Actinoplanes missouriensis (strain ATCC 14538 / DSM 43046 / CBS 188.64 / JCM 3121 / NCIMB 12654 / NBRC 102363 / 431). It holds 9 reactions and 9 genes.
The model assigns no subsystems; reactions are grouped by the KEGG pathway of their KEGG reaction, so a group may be only a fragment of its pathway. Arrows are two-way because the pipeline did not curate directions.

reaction | equation | compartment | EC | gene rule | PMID
MNXR16045_i: trans-1,3-Dichloropropene chlorohydrolase | H2O + (E)-1,3-dichloropropene <=> H(+) + Cl(-) + 3-chloroprop-2-en-1-ol | intracellular | 3.8.1.5 | AMIS_27410 | -
MNXR15972_i: trans-3-Chloro-2-propene-1-ol:NAD+ oxidoreductase | H(+) + NADH(2-) + trans-3-Chloroallyl aldehyde <=> 3-chloroprop-2-en-1-ol + NAD(+) | intracellular | 1.1.1.1 | AMIS_21590 or AMIS_21790 or AMIS_27050 or AMIS_58950 or AMIS_7250 | -
MNXR15973_i: cis-3-chloro-2-propene-1-ol:NAD+ oxidoreductase | H(+) + NADH(2-) + cis-3-Chloroallyl aldehyde <=> cis-3-chloroprop-2-en-1-ol + NAD(+) | intracellular | 1.1.1.1 | AMIS_21590 or AMIS_21790 or AMIS_27050 or AMIS_58950 or AMIS_7250 | -
MNXR16046_i: cis-1,3-Dichloropropene chlorohydrolase | H2O + (Z)-1,3-dichloropropene <=> H(+) + Cl(-) + cis-3-chloroprop-2-en-1-ol | intracellular | 3.8.1.5 | AMIS_27410 | -
MNXR9912_i: Chloroacetic acid halidohydrolase | H(+) + glycolate + Cl(-) <=> chloroacetate + H2O | intracellular | 3.8.1.10, 3.8.1.2, 3.8.1.3, 3.8.1.9 | AMIS_40610 | -
MNXR9958_i: 1,2-Dichloroethane halidohydrolase | H2O + 1,2-dichloroethane <=> H(+) + 2-chloroethanol + Cl(-) | intracellular | 3.8.1.5 | AMIS_27410 | -
MNXR61047_i: toluene dioxygenase | 4 H(+) + 3 Cl(-) + glyoxylate + NAD(+) <=> H(+) + NADH(2-) + trichloroethene + H2O + dioxygen | intracellular | 1.14.12.11 | AMIS_16280 | -
MNXR61048_i: toluene dioxygenase | 5 H(+) + 2 formate + 3 Cl(-) + NAD(+) <=> H(+) + NADH(2-) + trichloroethene + 2 H2O + dioxygen | intracellular | 1.14.12.11 | AMIS_16280 | -
MNXR651_i: Formaldehyde:NAD+ oxidoreductase | H2O + formaldehyde + NAD(+) <=> 2 H(+) + NADH(2-) + formate | intracellular | 1.2.1.22, 1.2.1.24, 1.2.1.3, 1.2.1.32, 1.2.1.46, 1.5.1.12 | AMIS_58190 | -

Genes: AMIS_40610, AMIS_27410, AMIS_21590, AMIS_21790, AMIS_27050, AMIS_58950, AMIS_7250, AMIS_58190, AMIS_16280